One subsystem of KBase model GCF_000317495.1, a genome-scale metabolic model of Crinalium epipsammum PCC 9333: 14 reactions and 16 genes.
The model file names no subsystems; reactions are grouped by the subsystem or pathway that their identifiers have in BiGG, VMH, KEGG or MetaCyc, so a group may be only a fragment of its pathway.

reaction | equation | compartment | EC | gene rule | PMID
quinone reductase | NADPH + H+ + Ubiquinone-8 -> NADP + Ubiquinol-8 | cytosol | 1.6.5.2, 1.6.99.6 | CRI9333_RS16995 and CRI9333_RS15205 and CRI9333_RS15195 and CRI9333_RS09700 and CRI9333_RS15200 and CRI9333_RS16535 and CRI9333_RS17000 | -
succinate dehyrdogenase | FADH2 + Ubiquinone-8 -> FAD + H+ + Ubiquinol-8 | cytosol | - | CRI9333_RS12070 | -
quinone reductase | NADH + H+ + 2-Demethylmenaquinone 8 -> NAD + 2-Demethylmenaquinol 8 | cytosol | 1.6.5.2, 1.6.5.3 | CRI9333_RS06645 and CRI9333_RS13980 | -
NADH dehydrogenase (demethylmenaquinone-8 & 2.8 protons) | NADH [cytosol] + 3.8 H+ [cytosol] + 2-Demethylmenaquinone 8 [cytosol] <-> NAD [cytosol] + 2.8 H+ [extracellular space] + 2-Demethylmenaquinol 8 [cytosol] | several | 1.6.5.3 | CRI9333_RS16995 and CRI9333_RS15205 and CRI9333_RS15195 and CRI9333_RS09700 and CRI9333_RS15200 and CRI9333_RS16535 and CRI9333_RS17000 | -
NAD(P) transhydrogenase | NADH [cytosol] + NADP [cytosol] + 2 H+ [extracellular space] <-> NAD [cytosol] + NADPH [cytosol] + 2 H+ [cytosol] | several | 1.6.1.1 | CRI9333_RS13350 and CRI9333_RS13355 and CRI9333_RS13360 | -
lactate oxidation | L-Lactate + Ubiquinone-8 -> Pyruvate + Ubiquinol-8 | cytosol | 1.1.2.3 | CRI9333_RS14615 | -
quinone reductase | NADPH + H+ + 2-Demethylmenaquinone 8 -> NADP + 2-Demethylmenaquinol 8 | cytosol | 1.6.5.2, 1.6.99.6 | CRI9333_RS16995 and CRI9333_RS15205 and CRI9333_RS15195 and CRI9333_RS09700 and CRI9333_RS15200 and CRI9333_RS16535 and CRI9333_RS17000 | -
Nitrate reductase (Ubiquinol-8) | 2 H+ [cytosol] + Nitrate [cytosol] + Ubiquinol-8 [cytosol] -> H2O [cytosol] + 2 H+ [extracellular space] + Nitrite [cytosol] + Ubiquinone-8 [cytosol] | several | 1.7.99.4 | CRI9333_RS17945 | -
Nitrate reductase (Menaquinol-8) | 2 H+ [cytosol] + Nitrate [cytosol] + Menaquinol 8 [cytosol] <-> H2O [cytosol] + 2 H+ [extracellular space] + Nitrite [cytosol] + Menaquinone 8 [cytosol] | several | - | CRI9333_RS17945 | -
NADH dehydrogenase (menaquinone-8 & 0 protons) | NADH + H+ + Menaquinone 8 -> NAD + Menaquinol 8 | cytosol | 1.6.5.3 | CRI9333_RS06645 and CRI9333_RS13980 | -
cytochrome oxidase bd (menaquinol-8: 2 protons) | 0.5 O2 [cytosol] + 2 H+ [cytosol] + Menaquinol 8 [cytosol] -> H2O [cytosol] + 2 H+ [extracellular space] + Menaquinone 8 [cytosol] | several | - | CRI9333_RS08590 | -
NADH dehydrogenase (menaquinone-8 & 2 protons) | NADH [cytosol] + 3 H+ [cytosol] + Menaquinone 8 [cytosol] -> NAD [cytosol] + 2 H+ [extracellular space] + Menaquinol 8 [cytosol] | several | 1.6.5.3 | CRI9333_RS16995 and CRI9333_RS15205 and CRI9333_RS15195 and CRI9333_RS09700 and CRI9333_RS15200 and CRI9333_RS16535 and CRI9333_RS17000 | -
NADPH Quinone Reductase (Menaquinone-8) | NADPH + H+ + Menaquinone 8 -> NADP + Menaquinol 8 | cytosol | 1.6.99.6 | CRI9333_RS16995 and CRI9333_RS15205 and CRI9333_RS15195 and CRI9333_RS09700 and CRI9333_RS15200 and CRI9333_RS16535 and CRI9333_RS17000 | -
L-Lactate dehydrogenase (menaquinone) | L-Lactate + Menaquinone 8 -> Pyruvate + Menaquinol 8 | cytosol | 1.1.2.3 | CRI9333_RS14615 | -

Subsystem: Oxidative Phosphorylation